One subsystem of RA11 (SystemsBioinformatics/pub-data), a genome-scale metabolic model of Pseudomonas putida KT2440: 3 reactions and 2 genes.

- adenosine + phosphate ⇌ adenine + alpha-D-ribose-1-phosphate in the system. adenosine phosphorylase (EC 2.4.2.1), encoded by PP_4248.
- inosine + phosphate ⇌ hypoxanthine + alpha-D-ribose-1-phosphate in the system. inosine phosphorylase (EC 2.4.2.1), encoded by PP_4248. PMID 11337031.
- adenosine + H+ + H2O → ammonium + inosine in the system. adenosine deaminase (EC 3.5.4.4), encoded by PP_0591.

Subsystem: adenine and adenosine salvage III